# Biosynthesis of cofactors - Pseudosulfitobacter sp. DSM 107133
KEGG pathway psdm01240
Organism: Pseudosulfitobacter sp. DSM 107133
Genes are placed on KEGG's reference pathway by orthology. The organism may not use every step.
Only part of this genome's gene assignments is listed here.
Class: Pathway map

[Glutathione biosynthesis, glutamate => glutathione (module M00118, complete in this genome)]
(1) L-Glutamate => gamma-L-Glutamyl-L-cysteine. ATP + L-Glutamate + L-Cysteine <=> ADP + Orthophosphate + gamma-L-Glutamyl-L-cysteine (R00894, EC 6.3.2.2). Catalysed by glutamate---cysteine ligase: egtA (DSM107133_02910).
(2) gamma-L-Glutamyl-L-cysteine => Glutathione. ATP + gamma-L-Glutamyl-L-cysteine + Glycine <=> ADP + Orthophosphate + Glutathione (R00497, EC 6.3.2.3). Catalysed by glutathione synthase: gshB (DSM107133_00406).

[C1-unit interconversion, prokaryotes (module M00140, partly present)]
(1) Tetrahydrofolate => 5,10-Methylenetetrahydrofolate. Reaction R00945.
(2) 5,10-Methylenetetrahydrofolate <=> 5,10-Methenyltetrahydrofolate. 5,10-Methylenetetrahydrofolate + NADP+ <=> 5,10-Methenyltetrahydrofolate + NADPH (R01220, EC 1.5.1.5). Catalysed by methylenetetrahydrofolate dehydrogenase (NADP+) / methenyltetrahydrofolate cyclohydrolase: folD (DSM107133_01342).
(3) 5,10-Methenyltetrahydrofolate <=> 10-Formyltetrahydrofolate. 5,10-Methenyltetrahydrofolate + H2O <=> 10-Formyltetrahydrofolate + H+ (R01655, EC 3.5.4.9). Catalysed by methylenetetrahydrofolate dehydrogenase (NADP+) / methenyltetrahydrofolate cyclohydrolase: folD.
(4) 10-Formyltetrahydrofolate => Tetrahydrofolate. Tetrahydrofolate + Formate + ATP <=> ADP + Orthophosphate + 10-Formyltetrahydrofolate (R00943, EC 6.3.4.3). Catalysed by formate--tetrahydrofolate ligase: fhs (DSM107133_01341).

[Further reactions]
Cobalt-sirohydrochlorin => Cobalt-factor III. Cobalt-sirohydrochlorin + S-Adenosyl-L-methionine <=> Cobalt-factor III + S-Adenosyl-L-homocysteine (R05808, EC 2.1.1.151). Catalysed by precorrin-2/cobalt-factor-2 C20-methyltransferase: cobI_1 (DSM107133_03443).
Cobalt-precorrin 4 => Cobalt-precorrin 5A. Cobalt-precorrin 4 + S-Adenosyl-L-methionine <=> Cobalt-precorrin 5A + S-Adenosyl-L-homocysteine (R05810, EC 2.1.1.271). Catalysed by precorrin-4/cobalt-precorrin-4 C11-methyltransferase: cobM (DSM107133_03448).
Precorrin 2 => Precorrin 3A. S-Adenosyl-L-methionine + Precorrin 2 <=> S-Adenosyl-L-homocysteine + Precorrin 3A + H+ (R03948, EC 2.1.1.130). Catalysed by precorrin-2/cobalt-factor-2 C20-methyltransferase: cobI_1.
Precorrin 4 => Precorrin 5. S-Adenosyl-L-methionine + Precorrin 4 <=> S-Adenosyl-L-homocysteine + Precorrin 5 (R05181, EC 2.1.1.133). Catalysed by precorrin-4/cobalt-precorrin-4 C11-methyltransferase: cobM.
Hydrogenobyrinate a,c diamide => Cob(II)yrinate a,c diamide. Hydrogenobyrinate a,c diamide + Cobalt ion + ATP + H2O <=> Cob(II)yrinate a,c diamide + Orthophosphate + ADP + H+ (R05227, EC 6.6.1.2). Catalysed by cobaltochelatase CobT: cobT (DSM107133_02433).
L-Glutamate => L-Glutamyl-tRNA(Glu). tRNA(Glu) + L-Glutamate + ATP <=> L-Glutamyl-tRNA(Glu) + Diphosphate + AMP (R05578, EC 6.1.1.17). Catalysed by glutamyl-tRNA synthetase: gltX1 (DSM107133_00432), gltX_2 (DSM107133_02278).
Uroporphyrinogen III => Coproporphyrinogen III. Uroporphyrinogen III <=> Coproporphyrinogen III + 4 CO2 (R03197, EC 4.1.1.37). Catalysed by uroporphyrinogen decarboxylase: hemE (DSM107133_03223).
Coproporphyrinogen III => Protoporphyrinogen IX. Coproporphyrinogen III + Oxygen <=> Protoporphyrinogen IX + 2 CO2 + 2 H2O (R03220, EC 1.3.3.3). Catalysed by coproporphyrinogen III oxidase: hemF (DSM107133_00703).
Malonyl-[acp] methyl ester => 3-Ketoglutaryl-[acp] methyl ester. Malonyl-[acp] methyl ester + Malonyl-[acyl-carrier protein] <=> 3-Ketoglutaryl-[acp] methyl ester + CO2 + Acyl-carrier protein (R10115, EC 2.3.1.179, 2.3.1.41). Catalysed by 3-oxoacyl-[acyl-carrier-protein] synthase I: fabB (DSM107133_02721); 3-oxoacyl-[acyl-carrier-protein] synthase II: fabF_1 (DSM107133_01561).
Enoylglutaryl-[acp] methyl ester => Glutaryl-[acp] methyl ester. Enoylglutaryl-[acp] methyl ester + NADPH + H+ <=> Glutaryl-[acp] methyl ester + NADP+ (R10118, EC 1.3.1.10). Catalysed by enoyl-[acyl-carrier protein] reductase I: fabI_2 (DSM107133_02262), fabI_3 (DSM107133_02722).
Glutaryl-[acp] methyl ester => 3-Ketopimeloyl-[acp] methyl ester. Glutaryl-[acp] methyl ester + Malonyl-[acyl-carrier protein] <=> 3-Ketopimeloyl-[acp] methyl ester + CO2 + Acyl-carrier protein (R10119, EC 2.3.1.179, 2.3.1.41). Catalysed by 3-oxoacyl-[acyl-carrier-protein] synthase I: fabB; 3-oxoacyl-[acyl-carrier-protein] synthase II: fabF_1.
Enoylpimeloyl-[acp] methyl ester => Pimeloyl-[acyl-carrier protein] methyl ester. Enoylpimeloyl-[acp] methyl ester + NADPH + H+ <=> Pimeloyl-[acyl-carrier protein] methyl ester + NADP+ (R10122, EC 1.3.1.10). Catalysed by enoyl-[acyl-carrier protein] reductase I: fabI_2, fabI_3.
GTP => 2,5-Diamino-6-(5-phospho-D-ribosylamino)pyrimidin-4(3H)-one. GTP + 4 H2O <=> Formate + 2,5-Diamino-6-(5-phospho-D-ribosylamino)pyrimidin-4(3H)-one + 2 Orthophosphate (R00425, EC 3.5.4.25). Catalysed by 3,4-dihydroxy 2-butanone 4-phosphate synthase / GTP cyclohydrolase II: ribBA (DSM107133_02932).
D-Ribulose 5-phosphate => L-3,4-Dihydroxybutan-2-one 4-phosphate. D-Ribulose 5-phosphate <=> L-3,4-Dihydroxybutan-2-one 4-phosphate + Formate (R07281, EC 4.1.99.12). Catalysed by 3,4-dihydroxy 2-butanone 4-phosphate synthase / GTP cyclohydrolase II: ribBA.
6,7-Dimethyl-8-(D-ribityl)lumazine => Riboflavin. 2 6,7-Dimethyl-8-(D-ribityl)lumazine <=> Riboflavin + 5-Amino-6-(1-D-ribitylamino)uracil (R00066, EC 2.5.1.9). Catalysed by riboflavin synthase: ribE (DSM107133_02934).
2-Polyprenyl-6-hydroxyphenol => 2-Polyprenyl-6-methoxyphenol. 2-Polyprenyl-6-hydroxyphenol + S-Adenosyl-L-methionine <=> 2-Polyprenyl-6-methoxyphenol + S-Adenosyl-L-homocysteine (R08769, EC 2.1.1.222). Catalysed by 2-polyprenyl-6-hydroxyphenyl methylase / 3-demethylubiquinone-9 3-methyltransferase: ubiG_1 (DSM107133_00128).
3-Demethylubiquinol => Ubiquinol. S-Adenosyl-L-methionine + 3-Demethylubiquinol <=> S-Adenosyl-L-homocysteine + Ubiquinol (R12657, EC 2.1.1.64). Catalysed by 2-polyprenyl-6-hydroxyphenyl methylase / 3-demethylubiquinone-9 3-methyltransferase: ubiG_1.
Deamino-NAD+ => NAD+. ATP + Deamino-NAD+ + Ammonia <=> AMP + Diphosphate + NAD+ (R00189, EC 6.3.1.5). Catalysed by NAD+ synthase: nadE (DSM107133_00430).
Glycine => 5-Aminolevulinate. Succinyl-CoA + Glycine <=> 5-Aminolevulinate + CoA + CO2 (R00830, EC 2.3.1.37). Catalysed by 5-aminolevulinate synthase: hemA (DSM107133_01704).
UDP-glucose => UDP-glucuronate. UDP-glucose + H2O + 2 NAD+ <=> UDP-glucuronate + 2 NADH + 2 H+ (R00286, EC 1.1.1.22). Catalysed by UDPglucose 6-dehydrogenase: rkpK (DSM107133_04030).
L-Gulonate => L-Gulono-1,4-lactone. L-Gulono-1,4-lactone + H2O <=> L-Gulonate (R02933, EC 3.1.1.17). Catalysed by gluconolactonase: gnl (DSM107133_04951).
O-Phospho-4-hydroxy-L-threonine => 2-Amino-3-oxo-4-phosphonooxybutyrate. O-Phospho-4-hydroxy-L-threonine + NAD+ <=> 2-Amino-3-oxo-4-phosphonooxybutyrate + NADH + H+ (R05681, EC 1.1.1.262). Catalysed by 4-hydroxythreonine-4-phosphate dehydrogenase: pdxA (DSM107133_01800).
2-Amino-3-oxo-4-phosphonooxybutyrate => 3-Amino-2-oxopropyl phosphate. 2-Amino-3-oxo-4-phosphonooxybutyrate <=> 3-Amino-2-oxopropyl phosphate + CO2 (R07406, EC 1.1.1.262). Catalysed by 4-hydroxythreonine-4-phosphate dehydrogenase: pdxA.
Pantetheine 4'-phosphate => Dephospho-CoA. ATP + Pantetheine 4'-phosphate <=> Diphosphate + Dephospho-CoA (R03035, EC 2.7.7.3). Catalysed by pantetheine-phosphate adenylyltransferase: coaD (DSM107133_01613).
L-Glutamine => Carbamoyl phosphate. 2 ATP + L-Glutamine + HCO3- + H2O <=> 2 ADP + Orthophosphate + L-Glutamate + Carbamoyl phosphate (R00575, EC 6.3.5.5). Catalysed by carbamoyl-phosphate synthase large subunit: carB (DSM107133_02786); carbamoyl-phosphate synthase small subunit: carA (DSM107133_01245).
Orotate + 5-Phospho-alpha-D-ribose 1-diphosphate => Orotidine 5'-phosphate. Orotidine 5'-phosphate + Diphosphate <=> Orotate + 5-Phospho-alpha-D-ribose 1-diphosphate (R01870, EC 2.4.2.10). Catalysed by orotate phosphoribosyltransferase: pyrE (DSM107133_02310).
GTP => (8S)-3',8-Cyclo-7,8-dihydroguanosine 5'-triphosphate. GTP + S-Adenosyl-L-methionine + Reduced acceptor <=> (8S)-3',8-Cyclo-7,8-dihydroguanosine 5'-triphosphate + 5'-Deoxyadenosine + L-Methionine + Acceptor (R09394, EC 4.1.99.22). Catalysed by GTP 3',8-cyclase: moaA (DSM107133_02398).
Molybdopterin => Adenylated molybdopterin. ATP + Molybdopterin <=> Diphosphate + Adenylated molybdopterin (R09726, EC 2.7.7.75). Catalysed by molybdopterin adenylyltransferase: moaB (DSM107133_02899).
IMP => N6-(1,2-Dicarboxyethyl)-AMP. GTP + IMP + L-Aspartate <=> GDP + Orthophosphate + N6-(1,2-Dicarboxyethyl)-AMP (R01135, EC 6.3.4.4). Catalysed by adenylosuccinate synthase: purA (DSM107133_01189).
UTP => CTP. ATP + UTP + Ammonia <=> ADP + Orthophosphate + CTP (R00571, EC 6.3.4.2). Catalysed by CTP synthase: pyrG (DSM107133_01183).
UTP => CTP. ATP + UTP + L-Glutamine + H2O <=> ADP + Orthophosphate + CTP + L-Glutamate (R00573, EC 6.3.4.2). Catalysed by CTP synthase: pyrG.
Chorismate => 4-Amino-4-deoxychorismate. Chorismate + L-Glutamine <=> 4-Amino-4-deoxychorismate + L-Glutamate (R01716, EC 2.6.1.85). Catalysed by para-aminobenzoate synthetase component I: pabB (DSM107133_00820).
7,8-Dihydroneopterin 3'-triphosphate => 6-Pyruvoyltetrahydropterin. 7,8-Dihydroneopterin 3'-triphosphate <=> 6-Pyruvoyltetrahydropterin + Triphosphate (R04286, EC 4.2.3.12). Catalysed by 6-pyruvoyltetrahydropterin/6-carboxytetrahydropterin synthase: queD (DSM107133_00956).
L-Methionine => S-Adenosyl-L-methionine. Orthophosphate + Diphosphate + S-Adenosyl-L-methionine <=> ATP + L-Methionine + H2O (R00177, EC 2.5.1.6). Catalysed by S-adenosylmethionine synthetase: metK (DSM107133_02708).
Nicotinate => Nicotinate D-ribonucleotide. Nicotinate D-ribonucleotide + Diphosphate + ADP + Orthophosphate <=> Nicotinate + 5-Phospho-alpha-D-ribose 1-diphosphate + ATP + H2O + H+ (R01724, EC 6.3.4.21). Catalysed by nicotinate phosphoribosyltransferase: pncB (DSM107133_03550).

[Modules complete in this genome]
Adenine ribonucleotide biosynthesis, IMP => ADP,ATP (M00049)
Glutathione biosynthesis, glutamate => glutathione (M00118)
